Ascorbate and aldarate metabolism in Homo sapiens
Subsystem of blankName (saracardoso/Metabolic_Models), a genome-scale metabolic model of Homo sapiens. It holds 11 reactions and 8 genes.

- hydroxide + monodehydroascorbate -> dehydroascorbic acid + H2O in the cytosol. MAR06393, no gene assigned. PMID 11160563. Closed in the default model.
- ascorbate + lipoic acid <-> dehydroascorbic acid + dihydrolipoate in the cytosol. MAR06394 (EC 1.8.5.-), no gene assigned. PMID 11160563.
- dehydroascorbic acid + H+ + NADPH -> ascorbate + NADP+ in the cytosol. MAR06396, encoded by GLRX2 or GLRX.
- ascorbate + 2 H+ + 2 O2- -> dehydroascorbic acid + 2 H2O2 in the cytosol. MAR08619, no gene assigned. Closed in the default model.
- dehydroascorbic acid + 2 GSH -> ascorbate + GSSG in the cytosol. MAR08620, no gene assigned. Closed in the default model.
- dehydroascorbic acid + H2O -> 2,3-diketo-L-gulonate in the cytosol. MAR08621, no gene assigned. Closed in the default model.
- 2,3-diketo-L-gulonate + H2O2 -> 2 H+ + oxalate + threonate in the cytosol. MAR08624, no gene assigned. Closed in the default model.
- D-glucurono-6,3-lactone + H2O -> glucuronate + H+ in the endoplasmic reticulum. MAR08345, no gene assigned. Closed in the default model.
- H2O + L-gulono-1,4-lactone -> H+ + L-gulonate in the endoplasmic reticulum. MAR08346, encoded by RGN. Closed in the default model.
- D-glucurono-6,3-lactone + H+ + NADPH -> L-gulono-1,4-lactone + NADP+ in the cytosol. MAR08348, no gene assigned. Closed in the default model.
- D-glucurono-6,3-lactone + 2 H2O + NAD+ -> D-glucarate + 3 H+ + NADH in the cytosol. MAR08349 (EC 1.2.1.3), encoded by ALDH3A2 or ALDH2 or ALDH1B1 or ALDH9A1 or ALDH7A1. Closed in the default model.

Genes: GLRX2, GLRX, RGN, ALDH3A2, ALDH2, ALDH1B1, ALDH9A1, ALDH7A1